One subsystem of CHCC6086 (Chrats-Melkonian/mi_cheese), a genome-scale metabolic model of an organism or community that the file does not name: 10 reactions and 9 genes.
The model file names no subsystems; reactions are grouped by the subsystem or pathway that their identifiers have in BiGG, VMH, KEGG or MetaCyc, so a group may be only a fragment of its pathway.

1. 2-dehydro-3-deoxy-phosphogluconate aldolase, EC 4.1.2.55
   2-Dehydro-3-deoxy-D-gluconate 6-phosphate -> Glyceraldehyde 3-phosphate + Pyruvate  (cytosol)
   Genes: CHCC6086_ID_19_100

2. Transaldolase, EC 2.2.1.2
   Glyceraldehyde 3-phosphate + Sedoheptulose 7-phosphate <-> D-Erythrose 4-phosphate + D-Fructose 6-phosphate  (cytosol)

3. Transketolase, EC 2.2.1.1
   D-Erythrose 4-phosphate + D-Xylulose 5-phosphate <-> D-Fructose 6-phosphate + Glyceraldehyde 3-phosphate  (cytosol)
   Genes: CHCC6086_ID_19_101

4. Transketolase, EC 2.2.1.1
   Alpha-D-Ribose 5-phosphate + D-Xylulose 5-phosphate <-> Glyceraldehyde 3-phosphate + Sedoheptulose 7-phosphate  (cytosol)
   Genes: CHCC6086_ID_19_101

5. Glucose 6-phosphate dehydrogenase, EC 1.1.1.49
   D-Glucose 6-phosphate + NADP+ <-> 6-phospho-D-glucono-1,5-lactone + H+ + NADPH  (cytosol)
   Genes: CHCC6086_ID_17_3

6. 6-phosphogluconolactonase, EC 3.1.1.31
   6-phospho-D-glucono-1,5-lactone + H2O -> 6-Phospho-D-gluconate + H+  (cytosol)
   Genes: CHCC6086_ID_13_31

7. Phosphogluconate dehydrogenase, EC 1.1.1.44
   6-Phospho-D-gluconate + NADP+ -> CO2 + NADPH + D-Ribulose 5-phosphate  (cytosol)
   Genes: CHCC6086_ID_4_34 or CHCC6086_ID_6_148

8. Ribulose 5-phosphate 3-epimerase, EC 5.1.3.1
   D-Ribulose 5-phosphate <-> D-Xylulose 5-phosphate  (cytosol)
   Genes: CHCC6086_ID_1_16

9. Ribose-5-phosphate isomerase, EC 5.3.1.6
   Alpha-D-Ribose 5-phosphate <-> D-Ribulose 5-phosphate  (cytosol)
   Genes: CHCC6086_ID_5_40

10. Glucose 6 phosphate isomerase, EC 5.3.1.9
   D-Glucose 6-phosphate <-> Beta D glucose 6 phosphate  (cytosol)
   Genes: CHCC6086_ID_13_15

Subsystem: Pentose phosphate pathway